Leptolyngbya_sp.O-77 (paromita98/RECONSTRUCTION-OF-GENOME-SCALE-METABOLIC-MODEL): BIFIDOSHUNT2
Organism: an organism or community that the file does not name
37 reactions and 17 genes.

1. ATP:D-glucose 6-phosphotransferase (rxn00216_c0), EC 2.7.1.1, 2.7.1.2
   D-Glucose + ATP → H+ + ADP + D-glucose-6-phosphate  (cytosol)
   Genes: NZ_AP017367_1_584197_585234

2. D-glucose-6-phosphate aldose-ketose-isomerase (rxn00558_c0), EC 5.3.1.9
   D-glucose-6-phosphate ⇌ D-fructose-6-phosphate  (cytosol)
   Genes: NZ_AP017367_1_1253270_1251738

3. D-Fructose 6-phosphate:D-glyceraldehyde-3-phosphate glycolaldehyde transferase (rxn00785_c0), EC 2.2.1.1
   D-fructose-6-phosphate + Glyceraldehyde3-phosphate ⇌ D-Xylulose5-phosphate + D-Erythrose4-phosphate  (cytosol)
   Genes: NZ_AP017367_1_3904138_3906129

4. D-Ribulose-5-phosphate 3-epimerase (rxn01116_c0), EC 5.1.3.1
   D-Ribulose5-phosphate ⇌ D-Xylulose5-phosphate  (cytosol)
   Genes: NZ_AP017367_1_923663_924346

5. D-Xylulose 5-phosphate D-glyceraldehyde-3-phosphate-lyase (adding phosphate; acetyl-phosphate-forming) (rxn01187_c0), EC 4.1.2.9
   Phosphate + D-Xylulose5-phosphate → H2O + Acetylphosphate + Glyceraldehyde3-phosphate  (cytosol)
   Genes: NZ_AP017367_1_1866124_1868463

6. D-Glyceraldehyde-3-phosphate:NAD+ oxidoreductase(phosphorylating) (rxn00781_c0), EC 1.2.1.12
   Phosphate + NAD + Glyceraldehyde3-phosphate ⇌ H+ + NADH + 1,3-Bisphospho-D-glycerate  (cytosol)
   Genes: NZ_AP017367_1_245737_246747 or NZ_AP017367_1_2917620_2918612 or NZ_AP017367_1_4434917_4433934

7. ATP:3-phospho-D-glycerate 1-phosphotransferase (rxn01100_c0), EC 2.7.2.3
   3-Phosphoglycerate + ATP ⇌ ADP + 1,3-Bisphospho-D-glycerate  (cytosol)
   Genes: NZ_AP017367_1_3010563_3011777

8. Sedoheptulose-7-phosphate:D-glyceraldehyde-3-phosphate glycolaldehyde transferase (rxn01200_c0), EC 2.2.1.1
   Glyceraldehyde3-phosphate + Sedoheptulose7-phosphate ⇌ ribose-5-phosphate + D-Xylulose5-phosphate  (cytosol)
   Genes: NZ_AP017367_1_3904138_3906129

9. D-ribose-5-phosphate aldose-ketose-isomerase (rxn00777_c0), EC 5.3.1.6
   ribose-5-phosphate ⇌ D-Ribulose5-phosphate  (cytosol)
   Genes: NZ_AP017367_1_3486273_3485596

10. D-ribose-5-phosphate aldose-ketose-isomerase (rxn15114_c0), EC 5.3.1.6
   alpha-D-Ribose 5-phosphate ⇌ D-Ribulose5-phosphate  (cytosol)
   Genes: NZ_AP017367_1_3486273_3485596

11. sedoheptulose-7-phosphate:D-glyceraldehyde-3-phosphate glycolaldehydetransferase (rxn04443_c0), EC 2.2.1.1
   ribose-5-phosphate + Aminofructose 6-phosphate ⇌ Sedoheptulose7-phosphate + Iminoerythrose 4-phosphate  (cytosol)
   Genes: NZ_AP017367_1_3904138_3906129

12. sedoheptulose-7-phosphate:D-glyceraldehyde-3-phosphate glyceronetransferase (rxn01333_c0), EC 2.2.1.2
   Glyceraldehyde3-phosphate + Sedoheptulose7-phosphate ⇌ D-fructose-6-phosphate + D-Erythrose4-phosphate  (cytosol)
   Genes: NZ_AP017367_1_3013109_3012114

13. beta-D-Glucose 6-phosphate ketol-isomerase (rxn02380_c0), EC 5.3.1.9
   beta-D-Glucose 6-phosphate ⇌ D-fructose-6-phosphate  (cytosol)
   Genes: NZ_AP017367_1_1253270_1251738

14. beta-D-Fructose 6-phosphate:D-glyceraldehyde-3-phosphate glycolaldehyde transferase (rxn15271_c0), EC 2.2.1.1
   Glyceraldehyde3-phosphate + 6-O-phosphonato-beta-D-fructofuranose ⇌ D-Xylulose5-phosphate + D-Erythrose4-phosphate  (cytosol)
   Genes: NZ_AP017367_1_3904138_3906129

15. D-xylulose-5-phosphate:thiamin diphosphate glycolaldehydetransferase (rxn04676_c0), EC 2.2.1.1
   TPP + D-Xylulose5-phosphate ⇌ Glyceraldehyde3-phosphate + 2-(1,2-Dihydroxyethyl)-TPP  (cytosol)
   Genes: NZ_AP017367_1_3904138_3906129

16. Sedoheptulose-7-phosphate:D-glyceraldehyde-3-phosphate glycolaldehyde transferase (rxn15228_c0), EC 2.2.1.1
   Glyceraldehyde3-phosphate + Sedoheptulose7-phosphate ⇌ D-Xylulose5-phosphate + alpha-D-Ribose 5-phosphate  (cytosol)
   Genes: NZ_AP017367_1_3904138_3906129

17. sedoheptulose-7-phosphate:D-glyceraldehyde-3-phosphate glycolaldehydetransferase (rxn15630_c0), EC 2.2.1.1
   Aminofructose 6-phosphate + alpha-D-Ribose 5-phosphate ⇌ Sedoheptulose7-phosphate + Iminoerythrose 4-phosphate  (cytosol)
   Genes: NZ_AP017367_1_3904138_3906129

18. D-Sedoheptulose-7-phosphate:thiamin diphosphate glycolaldehydetransferase (rxn04678_c0), EC 2.2.1.1
   TPP + Sedoheptulose7-phosphate ⇌ ribose-5-phosphate + 2-(1,2-Dihydroxyethyl)-TPP  (cytosol)
   Genes: NZ_AP017367_1_3904138_3906129

19. D-Sedoheptulose-7-phosphate:thiamin diphosphate glycolaldehydetransferase (rxn15640_c0), EC 2.2.1.1
   TPP + Sedoheptulose7-phosphate ⇌ 2-(1,2-Dihydroxyethyl)-TPP + alpha-D-Ribose 5-phosphate  (cytosol)
   Genes: NZ_AP017367_1_3904138_3906129

20. ATP:acetate phosphotransferase (rxn00225_c0), EC 2.7.2.1
   ATP + Acetate ⇌ ADP + Acetylphosphate  (cytosol)
   Genes: NZ_AP017367_1_369981_371189

21. alpha-D-Glucose 6-phosphate ketol-isomerase (rxn01977_c0), EC 5.3.1.9
   D-glucose-6-phosphate ⇌ beta-D-Glucose 6-phosphate  (cytosol)
   Genes: NZ_AP017367_1_1253270_1251738

22. 2-phospho-D-glycerate hydro-lyase (phosphoenolpyruvate-forming) (rxn00459_c0), EC 4.2.1.11
   2-Phospho-D-glycerate ⇌ H2O + Phosphoenolpyruvate  (cytosol)
   Genes: NZ_AP017367_1_1406654_1407637

23. ATP:pyruvate 2-O-phosphotransferase (rxn00148_c0), EC 2.7.1.40
   H+ + ADP + Phosphoenolpyruvate → Pyruvate + ATP  (cytosol)
   Genes: NZ_AP017367_1_1684548_1682818 or NZ_AP017367_1_5405587_5404190

24. GTP:pyruvate 2-O-phosphotransferase (rxn00304_c0), EC 2.7.1.40
   H+ + Phosphoenolpyruvate + GDP → Pyruvate + GTP  (cytosol)
   Genes: NZ_AP017367_1_1684548_1682818 or NZ_AP017367_1_5405587_5404190

25. CTP:pyruvate 2-O-phosphotransferase (rxn00411_c0), EC 2.7.1.40
   H+ + Phosphoenolpyruvate + CDP → Pyruvate + CTP  (cytosol)
   Genes: NZ_AP017367_1_1684548_1682818 or NZ_AP017367_1_5405587_5404190

26. UTP:pyruvate 2-O-phosphotransferase (rxn00460_c0), EC 2.7.1.40
   H+ + UDP + Phosphoenolpyruvate → Pyruvate + UTP  (cytosol)
   Genes: NZ_AP017367_1_1684548_1682818 or NZ_AP017367_1_5405587_5404190

27. ITP:pyruvate 2-O-phosphotransferase (rxn00517_c0), EC 2.7.1.40
   H+ + Phosphoenolpyruvate + IDP → Pyruvate + ITP  (cytosol)
   Genes: NZ_AP017367_1_1684548_1682818 or NZ_AP017367_1_5405587_5404190

28. dATP:pyruvate 2-O-phosphotransferase (rxn00840_c0), EC 2.7.1.40
   H+ + Phosphoenolpyruvate + dADP → Pyruvate + dATP  (cytosol)
   Genes: NZ_AP017367_1_1684548_1682818 or NZ_AP017367_1_5405587_5404190

29. dGTP:pyruvate 2-O-phosphotransferase (rxn01354_c0), EC 2.7.1.40
   H+ + Phosphoenolpyruvate + dGDP → Pyruvate + dGTP  (cytosol)
   Genes: NZ_AP017367_1_1684548_1682818 or NZ_AP017367_1_5405587_5404190

30. NTP:pyruvate O2-phosphotransferase (rxn01667_c0), EC 2.7.1.40
   H+ + Phosphoenolpyruvate + NDP → Pyruvate + NTP  (cytosol)
   Genes: NZ_AP017367_1_1684548_1682818 or NZ_AP017367_1_5405587_5404190

31. 2,3-bisphospho-D-glycerate 2-phosphohydrolase (rxn01104_c0), EC 5.4.2.11, 3.1.3.13
   H2O + DPG → Phosphate + 2 H+ + 3-Phosphoglycerate  (cytosol)
   Genes: NZ_AP017367_1_5404072_5403413

32. 2-Phospho-D-glycerate 2,3-phosphomutase (rxn01106_c0), EC 5.4.2.12
   2-Phospho-D-glycerate ⇌ 3-Phosphoglycerate  (cytosol)
   Genes: NZ_AP017367_1_1991916_1990384 or NZ_AP017367_1_5404072_5403413

33. ATP:beta-D-glucose 6-phosphotransferase (rxn01169_c0), EC 2.7.1.1, 2.7.1.2
   beta-D-Glucose + ATP → H+ + ADP + beta-D-Glucose 6-phosphate  (cytosol)
   Genes: NZ_AP017367_1_584197_585234

34. 3-Phospho-D-erythronate hydro-lyase (rxn02936_c0), EC 4.2.1.11
   3-Phospho-D-erythronate ⇌ H2O + Phosphoenol-4-deoxy-3-tetrulosonate  (cytosol)
   Genes: NZ_AP017367_1_1406654_1407637

35. ATP:alpha-D-glucose 6-phosphotransferase (rxn15249_c0), EC 2.7.1.1, 2.7.1.2
   ATP + ALPHA-D-GLUCOSE → H+ + ADP + 6-O-phosphonato-alpha-D-glucopyranose  (cytosol)
   Genes: NZ_AP017367_1_584197_585234

36. alpha-D-Glucose 6-phosphate ketol-isomerase (rxn15364_c0), EC 5.3.1.9
   6-O-phosphonato-alpha-D-glucopyranose ⇌ 6-O-phosphonato-beta-D-fructofuranose  (cytosol)
   Genes: NZ_AP017367_1_1253270_1251738

37. Ribulose Phosphate 3 Epimerase (rxn33862_c0), EC 5.1.3.1
   L-ribulose-5-phosphate ⇌ L-Xylulose 5-phosphate  (cytosol)
   Genes: NZ_AP017367_1_923663_924346

Genes: NZ_AP017367_1_1684548_1682818, NZ_AP017367_1_5405587_5404190, NZ_AP017367_1_584197_585234, NZ_AP017367_1_369981_371189, NZ_AP017367_1_1406654_1407637, NZ_AP017367_1_1253270_1251738, NZ_AP017367_1_3486273_3485596, NZ_AP017367_1_245737_246747, NZ_AP017367_1_2917620_2918612, NZ_AP017367_1_4434917_4433934, NZ_AP017367_1_3904138_3906129, NZ_AP017367_1_3010563_3011777, NZ_AP017367_1_5404072_5403413, NZ_AP017367_1_1991916_1990384, NZ_AP017367_1_923663_924346, NZ_AP017367_1_1866124_1868463, NZ_AP017367_1_3013109_3012114